AGORA2 Bacillus thuringiensis serovar berliner ATCC 10792: Biotin metabolism
Organism: Bacillus thuringiensis serovar berliner ATCC 10792
15 reactions and 8 genes.

- L-alanine + H+ + Pimeloyl-CoA <-> 8-Amino-7-oxononanoate + CO2 + CoA in the cytosol. 8-amino-7-oxononanoate synthase (EC 2.3.1.47), no gene assigned. MetaNetX MNXR733.
- 8-Amino-7-oxononanoate + S-Adenosyl-L-methionine <-> S-Adenosyl-4-methylthio-2-oxobutanoate + 7,8-Diaminononanoate in the cytosol. adenosylmethionine-8-amino-7-oxononanoate transaminase (EC 2.6.1.62), encoded by 527031.3.3253.peg or 527031.3.5828.peg. MetaNetX MNXR700.
- ATP + CO2 + 7,8-Diaminononanoate -> ADP + Dethiobiotin + 3 H+ + phosphate in the cytosol. dethiobiotin synthase (EC 6.3.3.3), encoded by 527031.3.5827.peg. MetaNetX MNXR1455.
- S-Adenosyl-L-methionine + Dethiobiotin + Sulfur -> Biotin + 5-Deoxyadenosine + H+ + L-methionine in the cytosol. Biotin synthase (EC 2.8.1.6), encoded by 527031.3.5823.peg. MetaNetX MNXR81823.
- Holocarboxylase (biotin covalent bound to Lys residue of apoC) + ATP + Bicarbonate -> ADP + Carboxybiotin-carboxyl-carrier protein + H+ + phosphate in the cytosol. biotin-carboxyl-carrier-protein:carbon-dioxide ligase (ADP-forming), encoded by accC and BTHUR0008_RS07245 and unknown gene and accB.
- S-Adenosyl-L-methionine + Malonyl-CoA -> S-Adenosyl-L-homocysteine + Malonyl-CoA methyl ester in the cytosol. Malonyl-CoA methyltransferase BioC (EC 2.1.1.197), no gene assigned.
- H+ + Malonyl-[acyl-carrier protein] + Malonyl-CoA methyl ester -> 3-ketoglutaryl-ACP methyl ester + CO2 + CoA in the cytosol. Malonyl-CoA condensation catalyzed by FabH, no gene assigned.
- 3-ketoglutaryl-ACP methyl ester + H+ + NADPH -> 3-hydroxyglutaryl-ACP methyl ester + NADP+ in the cytosol. 3-ketoacyl-ACP-reductase (FabG), no gene assigned.
- 3-hydroxyglutaryl-ACP methyl ester -> Enoylglutaryl-ACP methyl ester + H2O in the cytosol. 3-hydroxyacyl-ACP-dehydratase (FabZ), no gene assigned.
- Enoylglutaryl-ACP methyl ester + H+ + NADPH -> Glutaryl-ACP methyl ester + NADP+ in the cytosol. Enoyl-ACP-reductase (FabI), no gene assigned.
- Glutaryl-ACP methyl ester + H+ + Malonyl-[acyl-carrier protein] -> 3-ketopimeloyl-ACP methyl ester + acyl carrier protein + CO2 in the cytosol. Glutaryl-ACP condensation catalyzed by FabB or FabF, no gene assigned.
- 3-ketopimeloyl-ACP methyl ester + H+ + NADPH -> 3-hydroxypimeloyl-ACP methyl ester + NADP+ in the cytosol. 3-ketoacyl-ACP-reductase (FabG), no gene assigned.
- 3-hydroxypimeloyl-ACP methyl ester -> Enoylpimeloyl-ACP methyl ester + H2O in the cytosol. 3-hydroxyacyl-ACP-dehydratase (FabZ), no gene assigned.
- Enoylpimeloyl-ACP methyl ester + H+ + NADPH -> NADP+ + Pimeloyl-ACP methyl ester in the cytosol. Enoyl-ACP-reductase (FabI), no gene assigned.
- H2O + Pimeloyl-ACP methyl ester -> H+ + methanol + Pimeloyl-ACP in the cytosol. Cleavage of ester from pimeloyl-ACP methyl ester (BioH) (EC 3.1.1.85), encoded by 527031.3.5825_4.peg.